One subsystem of Methylobacterium_sp__Leaf92_SEED_model (roschlec/phdproject), a genome-scale metabolic model of Methylobacterium sp. Leaf92: 5 reactions and 7 genes.
The model file names no subsystems; reactions are grouped by the subsystem or pathway that their identifiers have in BiGG, VMH, KEGG or MetaCyc, so a group may be only a fragment of its pathway.

1. rxn07312, EC 2.1.1.41
   S-Adenosyl-L-methionine + Cycloartenol <=> S-Adenosyl-homocysteine + H+ + 24-Methylenecycloartanol  (cytosol_0)
   Genes: fig|1736248.4.peg.1197

2. S-Adenosyl-L-methionine:zymosterol C-methyltransferase, EC 2.1.1.41
   S-Adenosyl-L-methionine + Zymosterol <=> S-Adenosyl-homocysteine + H+ + Fecosterol  (cytosol_0)
   Genes: fig|1736248.4.peg.1197

3. (S)-2,3-Epoxysqualene mutase (cyclizing, lanosterol-forming), EC 5.4.99.7
   Squalene 2,3-oxide <=> Lanosterol  (cytosol_0)
   Genes: fig|1736248.4.peg.1214

4. cholesterol ester acylhydrolase, EC 3.1.1.13
   H2O + Cholesterol ester <=> Carboxylic acid + H+ + Cholesterol  (cytosol_0)
   Genes: fig|1736248.4.peg.660 or fig|1736248.4.peg.3196 or fig|1736248.4.peg.3195 or fig|1736248.4.peg.927

5. Cycloeucalenol lyase (cyclopropane-decyclizing), EC 5.5.1.9
   Cycloeucalenol <=> Obtusifoliol  (cytosol_0)
   Genes: fig|1736248.4.peg.1555

Genes: fig|1736248.4.peg.1197, fig|1736248.4.peg.1214, fig|1736248.4.peg.660, fig|1736248.4.peg.3196, fig|1736248.4.peg.3195, fig|1736248.4.peg.927, fig|1736248.4.peg.1555

Subsystem: Steroid biosynthesis